A KEGG organism pathway
Organism: Flavobacterium sp. SLB02 (Prokaryotes > Bacteria > Bacteroidota > Flavobacterium)
Projected from a reference pathway through KEGG orthologs, so not all of it need apply to this organism.
Only part of this genome's gene assignments is listed here.

Reaction sequence 1:
Step 1: Glycine + Lipoylprotein <=> [Protein]-S8-aminomethyldihydrolipoyllysine + CO2 (R03425, EC 1.4.4.2). Catalysed by glycine cleavage system P protein (glycine dehydrogenase): gcvP (GIY83_22605).
Step 2: [Protein]-S8-aminomethyldihydrolipoyllysine + Tetrahydrofolate <=> Dihydrolipoylprotein + 5,10-Methylenetetrahydrofolate + Ammonia (R04125, EC 2.1.2.10). Catalysed by glycine cleavage system T protein (aminomethyltransferase): gcvT (GIY83_12115).
Step 3: Dihydrolipoylprotein => Lipoylprotein. Dihydrolipoylprotein + NAD+ <=> Lipoylprotein + NADH + H+ (R03815, EC 1.8.1.4). Catalysed by dihydrolipoyl dehydrogenase: lpdA (GIY83_02460), lpdA (GIY83_10995), lpdA (GIY83_14390).
Step 4: From the substrate of step 2: Glycine + Tetrahydrofolate => Ammonia + 5,10-Methylenetetrahydrofolate. Glycine + Tetrahydrofolate + NAD+ <=> 5,10-Methylenetetrahydrofolate + Ammonia + CO2 + NADH + H+ (R01221, EC 1.4.1.27). Catalysed by glycine cleavage system P protein (glycine dehydrogenase): gcvP; dihydrolipoyl dehydrogenase: lpdA; glycine cleavage system T protein (aminomethyltransferase): gcvT; glycine cleavage system H protein: gcvH (GIY83_16590).

Reaction sequence 2 (genes listed for only part of it):
Step 1: 3-Phospho-D-glycerate <=> 3-Phosphonooxypyruvate. Reaction R01513.
Step 2: 3-Phosphonooxypyruvate <=> O-Phospho-L-serine. O-Phospho-L-serine + 2-Oxoglutarate <=> 3-Phosphonooxypyruvate + L-Glutamate (R04173, EC 2.6.1.52). Catalysed by phosphoserine aminotransferase: serC (GIY83_12610).
Step 3: O-Phospho-L-serine => L-Serine. O-Phospho-L-serine + H2O <=> L-Serine + Orthophosphate (R00582, EC 3.1.3.3). Catalysed by phosphoserine phosphatase: serB (GIY83_16320).

Further reactions:
  L-Homoserine => O-Phospho-L-homoserine. ATP + L-Homoserine <=> ADP + O-Phospho-L-homoserine (R01771, EC 2.7.1.39). Catalysed by homoserine kinase: GIY83_12035.
  O-Phospho-L-homoserine => L-Threonine. O-Phospho-L-homoserine + H2O <=> L-Threonine + Orthophosphate (R01466, EC 4.2.3.1). Catalysed by threonine synthase: thrC (GIY83_12040).
  L-Serine => Pyruvate. L-Serine <=> Pyruvate + Ammonia (R00220, EC 4.3.1.19). Catalysed by threonine dehydratase: ilvA (GIY83_15150).
  L-Threonine => 2-Oxobutanoate. L-Threonine <=> 2-Oxobutanoate + Ammonia (R00996, EC 4.3.1.19). Catalysed by threonine dehydratase: ilvA.

The pathway described above: Glycine, serine and threonine metabolism - Flavobacterium sp. SLB02
KEGG pathway flz00260
Class: Metabolism > Amino acid metabolism

Modules complete in this genome:
  Glycine cleavage system (M00621)
